Ubiquinone and other terpenoid-quinone biosynthesis in an organism or community that the file does not name
Subsystem of MEint1953_SEED_model (celawson87/reverseEcology), a genome-scale metabolic model of an organism or community that the file does not name. It holds 5 reactions and 9 genes.
The model file names no subsystems; reactions are grouped by the subsystem or pathway that their identifiers have in BiGG, VMH, KEGG or MetaCyc, so a group may be only a fragment of its pathway.

1. L-Tyrosine:2-oxoglutarate aminotransferase, EC 2.6.1.5
   2-Oxoglutarate + L-Tyrosine <=> p-hydroxyphenylpyruvate + L-Glutamate  (cytosol_0)
   Genes: MEint1953_CDS_1227 and unknown gene

2. 2-succinyl-5-enolpyruvyl-6-hydroxy-3-cyclohexene-1-carboxylate, EC 2.2.1.9
   Isochorismate + H+ + 2-Oxoglutarate => 2-Succinyl-5-enolpyruvyl-6-hydroxy-3-cyclohexene-1-carboxylate + CO2  (cytosol_0)
   Genes: MEint1953_CDS_1212

3. O-Succinylbenzoate:CoA ligase (AMP-forming), EC 6.2.1.26
   Succinylbenzoate + H+ + ATP + CoA => AMP + Succinylbenzoyl-CoA + PPi  (cytosol_0)
   Genes: MEint1953_CDS_1266 or MEint1953_CDS_1651 or MEint1953_CDS_1208

4. rxn05024, EC 4.1.3.36
   H+ + Succinylbenzoyl-CoA => H2O + 1,4-Dihydroxy-2-naphthoyl-CoA  (cytosol_0)
   Genes: MEint1953_CDS_1209 or MEint1953_CDS_1652

5. rxn03394, EC 1.14.13.-
   H+ + O2 + 2-Octaprenylphenol + NADPH => NADP + H2O + 2-Octaprenyl-6-hydroxyphenol  (cytosol_0)
   Genes: MEint1953_CDS_2051 or MEint1953_CDS_288